# Teichoic acid biosynthesis - Rhodoferax sp. AJA081-3
KEGG pathway rhoa00552
Organism: Rhodoferax sp. AJA081-3 (Prokaryotes > Bacteria > Betaproteobacteria > Rhodoferax)
Derived from the reference map by orthology, which does not show that the pathway is active here.
Class: Metabolism > Glycan biosynthesis and metabolism

Reactions
* di-trans,poly-cis-Undecaprenyl diphosphate => di-trans,poly-cis-Undecaprenyl phosphate. di-trans,poly-cis-Undecaprenyl diphosphate + H2O <=> di-trans,poly-cis-Undecaprenyl phosphate + Orthophosphate (R05627, EC 3.6.1.27). Catalysed by undecaprenyl-diphosphatase: HZ993_23895.
